One subsystem of AGORA2 Streptococcus mutans AC4446, a genome-scale metabolic model of Streptococcus mutans AC4446, version 2.01: 130 reactions and 40 genes.

1. 14-methyl-hexa-decanoyl-ACP[acyl-carrier-protein] transferase, EC 2.3.1.180
   14-methyl-hexa-decanoyl-ACP + CoA <=> acyl carrier protein + fa12coa,Anteiso-C17:0 CoA Anteisoheptadecanoyl-CoA  (cytosol)
   Genes: D819_RS08395 or D819_RS01420 or WP_002277716.1 or D819_RS00625 or D819_RS08390

2. 2-methylbutanoyl-CoA[acyl-carrier-protein] transferase, EC 2.3.1.180
   2-methylbutanoyl-CoA(4-) + acyl carrier protein <=> 2-methylbutanoyl-ACP,2-methylbutyryl-ACP + CoA  (cytosol)
   Genes: D819_RS01420 or D819_RS08395 or D819_RS08390 or D819_RS00625 or WP_002277716.1

3. 12-methyl-tetra-decanoyl-ACP[acyl-carrier-protein] transferase, EC 2.3.1.180
   12-methyl-tetra-decanoyl-ACP + CoA <=> acyl carrier protein + fa4coa,Anteiso-C15:0 CoA Anteisopentadecanoyl-CoA  (cytosol)
   Genes: D819_RS00625 or WP_002277716.1 or D819_RS08390 or D819_RS08395 or D819_RS01420

4. 2-methylpropionyl-CoA[acyl-carrier-protein] transferase, EC 2.3.1.180
   acyl carrier protein + isobutyryl-CoA(4-) <=> 2-methylpropionyl-ACP,isobutyryl-ACP + CoA  (cytosol)
   Genes: D819_RS08390 or WP_002277716.1 or D819_RS00625 or D819_RS01420 or D819_RS08395

5. 14-methyl-pentadecanoyl-ACP[acyl-carrier-protein] transferase, EC 2.3.1.180
   14-methyl-pentadecanoyl-ACP + CoA <=> acyl carrier protein + fa6coa,Iso-C16:0 CoA Isohexadecanoyl-CoA  (cytosol)
   Genes: D819_RS01420 or D819_RS08395 or D819_RS08390 or D819_RS00625 or WP_002277716.1

6. 15-methyl-hexa-decanoyl-ACP[acyl-carrier-protein] transferase, EC 2.3.1.180
   15-methyl-hexa-decanoyl-ACP + CoA <=> acyl carrier protein + fa11coa, Iso-C17:0 CoA Isoheptadecanoyl-CoA  (cytosol)
   Genes: WP_002277716.1 or D819_RS00625 or D819_RS08390 or D819_RS08395 or D819_RS01420

7. 13-methyl-tetra-decanoyl-ACP[acyl-carrier-protein] transferase, EC 2.3.1.180
   13-methyl-tetra-decanoyl-ACP + CoA <=> acyl carrier protein + fa3coa,Iso-C15:0 CoA Isopentadecanoyl-CoA  (cytosol)
   Genes: D819_RS01420 or D819_RS08395 or D819_RS08390 or D819_RS00625 or WP_002277716.1

8. 12-methyl-tridecanoyl-ACP[acyl-carrier-protein] transferase, EC 2.3.1.180
   12-methyl-tridecanoyl-ACP + CoA <=> acyl carrier protein + fa1coa,Iso-C14:0 CoA Isotetradecanoyl-CoA  (cytosol)
   Genes: D819_RS08395 or D819_RS01420 or WP_002277716.1 or D819_RS00625 or D819_RS08390

9. 3-methylbutanoyl-CoA[acyl-carrier-protein] transferase, EC 2.3.1.180
   acyl carrier protein + Isovaleryl-CoA <=> 3-methylbutanoyl-ACP,isovaleryl-ACP + CoA  (cytosol)
   Genes: D819_RS08390 or D819_RS00625 or WP_002277716.1 or D819_RS01420 or D819_RS08395

10. Malonyl CoAacyl carrier protein S malonyltransferase
   acyl carrier protein + Malonyl-CoA => CoA + Malonyl-[acyl-carrier protein]  (cytosol)
   Genes: D819_RS08395 or D819_RS01420 or WP_002277716.1 or D819_RS00625 or D819_RS08390

11. hexadecanoyl-ACP[acyl-carrier-protein] transferase, EC 2.3.1.180
   CoA + Palmitoyl-ACP (n-C16:0ACP) <=> acyl carrier protein + Palmitoyl-CoA (n-C16:0CoA)  (cytosol)
   Genes: D819_RS08395 or D819_RS01420 or D819_RS00625 or WP_002277716.1 or D819_RS08390

12. stearyl-ACP[acyl-carrier-protein] transferase, EC 2.3.1.180
   CoA + Octadecanoyl-ACP (n-C18:0ACP) <=> acyl carrier protein + Stearoyl-CoA (n-C18:0CoA)  (cytosol)
   Genes: D819_RS01420 or D819_RS08395 or D819_RS08390 or WP_002277716.1 or D819_RS00625

13. tetradecanoyl-ACP[acyl-carrier-protein] transferase, EC 2.3.1.180
   CoA + Myristoyl-ACP (n-C14:0ACP) <=> acyl carrier protein + Tetradecanoyl-CoA (n-C14:0CoA)  (cytosol)
   Genes: D819_RS08395 or D819_RS01420 or WP_002277716.1 or D819_RS00625 or D819_RS08390

14. myristoyl-1-acylglycerol-3-phosphate O-acyltransferase, EC 2.3.1.51
   1-tetradecanoyl-sn-glycerol 3-phosphate + Tetradecanoyl-CoA (n-C14:0CoA) => CoA + 1,2-ditetradecanoyl-sn-glycerol 3-phosphate  (cytosol)
   Genes: D819_RS07025 or WP_002265384.1

15. CDP-diacylglycerol synthetase (n-C14:0), EC 2.7.7.41
   CTP + H+ + 1,2-ditetradecanoyl-sn-glycerol 3-phosphate => CDP-1,2-ditetradecanoylglycerol + Diphosphate  (cytosol)
   Genes: D819_RS02525 or I6L88_RS00795 [WP_002263519.1]

16. Phosphatidylglycerol synthase (n-C14:0), EC 2.7.8.5
   CDP-1,2-ditetradecanoylglycerol + Glycerol 3-phosphate => CMP + H+ + Phosphatidylglycerophosphate (ditetradecanoyl, n-C14:0)  (cytosol)
   Genes: WP_002262451.1 or D819_RS00880

17. phosphatidylglycerol phosphate phosphatase (n-C14:0), EC 3.1.3.27
   H2O + Phosphatidylglycerophosphate (ditetradecanoyl, n-C14:0) => Phosphatidylglycerol (ditetradecanoyl, n-C14:0) + phosphate  (cytosol)
   Genes: D819_RS05850

18. myristoyl-cardiolipin synthase, EC 2.7.8.-
   2 Phosphatidylglycerol (ditetradecanoyl, n-C14:0) <=> cardiolipin (tetratetradecanoyl, n-C14:0) + Glycerol  (cytosol)
   Genes: D819_RS05370

19. palmitoyl-cardiolipin synthase, EC 2.7.8.-
   2 Phosphatidylglycerol (dihexadecanoyl, n-C16:0) <=> cardiolipin (tetrahexadecanoyl, n-C16:0) + Glycerol  (cytosol)
   Genes: D819_RS05370

20. stearoyl-cardiolipin synthase, EC 2.7.8.-
   2 Phosphatidylglycerol (dioctadecanoyl, n-C18:0) <=> cardiolipin (tetraoctadecanoyl, n-C18:0) + Glycerol  (cytosol)
   Genes: D819_RS05370

21. anteisopentadecanoyl-cardiolipin synthase, EC 2.7.8.-
   2 Phosphatidylglycerol (12-methyl-tetradecanoyl, anteiso-C15) <=> cardiolipin (12-methyl-tetradecanoyl, anteiso-C15) + Glycerol  (cytosol)
   Genes: D819_RS05370

22. anteisoheptadecanoyl-cardiolipin synthase, EC 2.7.8.-
   2 Phosphatidylglycerol (14-methyl-hexadecanoyl, anteiso-C17) <=> cardiolipin (14-methyl-hexadecanoyl, anteiso-C17) + Glycerol  (cytosol)
   Genes: D819_RS05370

23. isotetradecanoyl-cardiolipin synthase, EC 2.7.8.-
   2 Phosphatidylglycerol (12-methyltridecanoyl, iso-C14) <=> cardiolipin (12-methyl-tridecanoyl, iso-C14) + Glycerol  (cytosol)
   Genes: D819_RS05370

24. isopentadecanoyl-cardiolipin synthase, EC 2.7.8.-
   2 Phosphatidylglycerol (13-methyltetradecanoyl, iso-C15) <=> cardiolipin (13-methyl-tetradecanoyl, iso-C15) + Glycerol  (cytosol)
   Genes: D819_RS05370

25. isohexadecanoyl-cardiolipin synthase, EC 2.7.8.-
   2 Phosphatidylglycerol (14-methylpentadecanoyl, iso-C16) <=> cardiolipin (14-methyl-pentadecanoyl, iso-C16) + Glycerol  (cytosol)
   Genes: D819_RS05370

26. isoheptadecanoyl-cardiolipin synthase, EC 2.7.8.-
   2 Phosphatidylglycerol (15-methyl-hexadecanoyl, iso-C17) <=> cardiolipin (15-methyl-hexadecanoyl, iso-C17) + Glycerol  (cytosol)
   Genes: D819_RS05370

27. Glycerol dehydrogenase, EC 1.1.1.6
   Glycerol + NAD+ => glycerone + H+ + NADH  (cytosol)
   Genes: (D819_RS07560 or D819_RS03910 or WP_002277892.1 or I6L88_RS06615 [WP_002263029.1]) or (I6L88_RS06615 [WP_002263029.1] or WP_002277892.1 or D819_RS03910 or D819_RS07560)

28. stearoyl-1-acylglycerol-3-phosphate O-acyltransferase, EC 2.3.1.51
   1-octadecanoyl-sn-glycerol 3-phosphate + Stearoyl-CoA (n-C18:0CoA) => CoA + 1,2-dioctadecanoyl-sn-glycerol 3-phosphate  (cytosol)
   Genes: D819_RS07025 or WP_002265384.1

29. CDP-diacylglycerol synthetase (n-C18:0), EC 2.7.7.41
   CTP + H+ + 1,2-dioctadecanoyl-sn-glycerol 3-phosphate => CDP-1,2-dioctadecanoylglycerol + Diphosphate  (cytosol)
   Genes: D819_RS02525 or I6L88_RS00795 [WP_002263519.1]

30. Phosphatidylglycerol synthase (n-C18:0), EC 2.7.8.5
   CDP-1,2-dioctadecanoylglycerol + Glycerol 3-phosphate => CMP + H+ + Phosphatidylglycerophosphate (dioctadecanoyl, n-C18:0)  (cytosol)
   Genes: D819_RS00880 or WP_002262451.1

31. phosphatidylglycerol phosphate phosphatase (n-C18:0), EC 3.1.3.27
   H2O + Phosphatidylglycerophosphate (dioctadecanoyl, n-C18:0) => Phosphatidylglycerol (dioctadecanoyl, n-C18:0) + phosphate  (cytosol)
   Genes: D819_RS05850

32. Phosphatidylserine syntase (n-C18:0), EC 2.7.8.8
   CDP-1,2-dioctadecanoylglycerol + L-serine => CMP + H+ + phosphatidylserine (dioctadecanoyl, n-C18:0)  (cytosol)

33. Phosphatidylserine decarboxylase (n-C18:0), EC 4.1.1.65
   H+ + phosphatidylserine (dioctadecanoyl, n-C18:0) => CO2 + phosphatidylethanolamine (dioctadecanoyl, n-C18:0)  (cytosol)

34. Phosphatidate phosphatase (n-C18:0), EC 3.1.3.4
   H2O + 1,2-dioctadecanoyl-sn-glycerol 3-phosphate => 1,2-Diacyl-sn-glycerol (dioctadecanoyl, n-C18:0) + phosphate  (cytosol)

35. diacylglycerol kinase (n-C18:0), EC 2.7.1.107
   1,2-Diacyl-sn-glycerol (dioctadecanoyl, n-C18:0) + ATP => ADP + H+ + 1,2-dioctadecanoyl-sn-glycerol 3-phosphate  (cytosol)
   Genes: D819_RS02765 or I6L88_RS02015 [WP_002262954.1]

36. palmitoyl-1-acylglycerol-3-phosphate O-acyltransferase, EC 2.3.1.51
   1-hexadecanoyl-sn-glycerol 3-phosphate + Palmitoyl-CoA (n-C16:0CoA) => CoA + 1,2-dihexadecanoyl-sn-glycerol 3-phosphate  (cytosol)
   Genes: D819_RS07025 or WP_002265384.1

37. CDP-diacylglycerol synthetase (n-C16:0), EC 2.7.7.41
   CTP + H+ + 1,2-dihexadecanoyl-sn-glycerol 3-phosphate => CDP-1,2-dihexadecanoylglycerol + Diphosphate  (cytosol)
   Genes: I6L88_RS00795 [WP_002263519.1] or D819_RS02525

38. Phosphatidylglycerol synthase (n-C16:0), EC 2.7.8.5
   CDP-1,2-dihexadecanoylglycerol + Glycerol 3-phosphate => CMP + H+ + Phosphatidylglycerophosphate (dihexadecanoyl, n-C16:0)  (cytosol)
   Genes: D819_RS00880 or WP_002262451.1

39. phosphatidylglycerol phosphate phosphatase (n-C16:0), EC 3.1.3.27
   H2O + Phosphatidylglycerophosphate (dihexadecanoyl, n-C16:0) => Phosphatidylglycerol (dihexadecanoyl, n-C16:0) + phosphate  (cytosol)
   Genes: D819_RS05850

40. isotetradecanoyl-1-acylglycerol-3-phosphate O-acyltransferase, EC 2.3.1.51
   1-isotetradecanoyl-sn-glycerol 3-phosphate (12-methyl-tridecanoyl, iso-C14) + fa1coa,Iso-C14:0 CoA Isotetradecanoyl-CoA => CoA + H+ + 1,2-diisotetradecanoyl-sn-glycerol 3-phosphate (12-methyl-tridecanoyl, iso-C14)  (cytosol)
   Genes: WP_002265384.1 or D819_RS07025

41. isotetradecanoyl-phosphatidate cytidylyltransferase, EC 2.7.7.41
   CTP + H+ + 1,2-diisotetradecanoyl-sn-glycerol 3-phosphate (12-methyl-tridecanoyl, iso-C14) => CDP-1,2-diisotetradecanoylglycerol (12-methyl-tridecanoyl, iso-C14) + Diphosphate  (cytosol)
   Genes: D819_RS02525 or I6L88_RS00795 [WP_002263519.1]

42. isotetradecanoyl-CDPdiacylglycerolsn-glycerol-3-phosphate 3-phosphatidyltransferase, EC 2.7.8.5
   CDP-1,2-diisotetradecanoylglycerol (12-methyl-tridecanoyl, iso-C14) + Glycerol 3-phosphate => CMP + H+ + Phosphatidylglycerophosphate (12-methyltridecanoyl, iso-C14)  (cytosol)
   Genes: D819_RS00880 or WP_002262451.1

43. isotetradecanoyl-Phosphatidylglycerophosphate phosphohydrolase, EC 3.1.3.27
   H2O + Phosphatidylglycerophosphate (12-methyltridecanoyl, iso-C14) => Phosphatidylglycerol (12-methyltridecanoyl, iso-C14) + phosphate  (cytosol)
   Genes: D819_RS05850

44. isotetradecanoyl-glycerol-3-phosphate O-acyltransferase, EC 2.3.1.15
   Glycerol 3-phosphate + H+ + fa1coa,Iso-C14:0 CoA Isotetradecanoyl-CoA => 1-isotetradecanoyl-sn-glycerol 3-phosphate (12-methyl-tridecanoyl, iso-C14) + CoA  (cytosol)
   Genes: WP_002268210.1 or (D819_RS09540 and D819_RS04370)

45. isopentadecanoyl-1-acylglycerol-3-phosphate O-acyltransferase, EC 2.3.1.51
   1-isopentadecanoyl-sn-glycerol 3-phosphate (13-methyl-tetradecanoyl, iso-C15) + fa3coa,Iso-C15:0 CoA Isopentadecanoyl-CoA => CoA + H+ + 1,2-diisopentadecanoyl-sn-glycerol 3-phosphate (13-methyl-tetradecanoyl, iso-C15)  (cytosol)
   Genes: D819_RS07025 or WP_002265384.1

46. isopentadecanoyl-phosphatidate cytidylyltransferase, EC 2.7.7.41
   CTP + H+ + 1,2-diisopentadecanoyl-sn-glycerol 3-phosphate (13-methyl-tetradecanoyl, iso-C15) => CDP-1,2-diisopentadecanoylglycerol (13-methyl-tetradecanoyl, iso-C15) + Diphosphate  (cytosol)
   Genes: D819_RS02525 or I6L88_RS00795 [WP_002263519.1]

47. isopentadecanoyl-CDPdiacylglycerolsn-glycerol-3-phosphate 3-phosphatidyltransferase, EC 2.7.8.5
   CDP-1,2-diisopentadecanoylglycerol (13-methyl-tetradecanoyl, iso-C15) + Glycerol 3-phosphate => CMP + H+ + Phosphatidylglycerophosphate (13-methyltetradecanoyl, iso-C15)  (cytosol)
   Genes: D819_RS00880 or WP_002262451.1

48. isopentadecanoyl-Phosphatidylglycerophosphate phosphohydrolase, EC 3.1.3.27
   H2O + Phosphatidylglycerophosphate (13-methyltetradecanoyl, iso-C15) => Phosphatidylglycerol (13-methyltetradecanoyl, iso-C15) + phosphate  (cytosol)
   Genes: D819_RS05850

49. isopentadecanoyl-glycerol-3-phosphate O-acyltransferase, EC 2.3.1.15
   Glycerol 3-phosphate + H+ + fa3coa,Iso-C15:0 CoA Isopentadecanoyl-CoA => 1-isopentadecanoyl-sn-glycerol 3-phosphate (13-methyl-tetradecanoyl, iso-C15) + CoA  (cytosol)
   Genes: WP_002268210.1 or (D819_RS04370 and D819_RS09540)

50. isoheptadecanoyl-1-acylglycerol-3-phosphate O-acyltransferase, EC 2.3.1.51
   1-isoheptadecanoyl-sn-glycerol 3-phosphate (15-methyl-hexadecanoyl, iso-C17) + fa11coa, Iso-C17:0 CoA Isoheptadecanoyl-CoA => CoA + 1,2-diisoheptadecanoyl-sn-glycerol 3-phosphate (15-methyl-hexadecanoyl, iso-C17)  (cytosol)
   Genes: WP_002265384.1 or D819_RS07025

51. isoheptadecanoyl-phosphatidate cytidylyltransferase, EC 2.7.7.41
   CTP + H+ + 1,2-diisoheptadecanoyl-sn-glycerol 3-phosphate (15-methyl-hexadecanoyl, iso-C17) => CDP-1,2-diisoheptadecanoylglycerol (15-methyl-hexadecanoyl, iso-C17) + Diphosphate  (cytosol)
   Genes: I6L88_RS00795 [WP_002263519.1] or D819_RS02525

52. isoheptadecanoyl-CDPdiacylglycerolsn-glycerol-3-phosphate 3-phosphatidyltransferase, EC 2.7.8.5
   CDP-1,2-diisoheptadecanoylglycerol (15-methyl-hexadecanoyl, iso-C17) + Glycerol 3-phosphate => CMP + H+ + Phosphatidylglycerophosphate (15-methyl-hexadecanoyl, iso-C17)  (cytosol)
   Genes: D819_RS00880 or WP_002262451.1

53. isoheptadecanoyl-Phosphatidylglycerophosphate phosphohydrolase, EC 3.1.3.27
   H2O + Phosphatidylglycerophosphate (15-methyl-hexadecanoyl, iso-C17) => Phosphatidylglycerol (15-methyl-hexadecanoyl, iso-C17) + phosphate  (cytosol)
   Genes: D819_RS05850

54. isoheptadecanoyl-CDPdiacylglycerol-serine O-phosphatidyltransferase, EC 2.7.8.8
   CDP-1,2-diisoheptadecanoylglycerol (15-methyl-hexadecanoyl, iso-C17) + L-serine => CMP + H+ + Phosphatidylserine (15-methyl-hexadecanoyl, iso-C17)  (cytosol)

55. isoheptadecanoyl-phosphatidylserine decarboxylase, EC 4.1.1.65
   H+ + Phosphatidylserine (15-methyl-hexadecanoyl, iso-C17) => CO2 + Phosphatidylethanolamine (15-methyl-hexadecanoyl, iso-C17)  (cytosol)

56. isoheptadecanoyl-phosphatidic acid phosphatase, EC 3.1.3.4
   H2O + 1,2-diisoheptadecanoyl-sn-glycerol 3-phosphate (15-methyl-hexadecanoyl, iso-C17) => 1,2-Diisoheptadecanoyl-sn-glycerol + phosphate  (cytosol)

57. isoheptadecanoyl-Diacylglycerol kinase, EC 2.7.1.107
   1,2-Diisoheptadecanoyl-sn-glycerol + ATP => ADP + H+ + 1,2-diisoheptadecanoyl-sn-glycerol 3-phosphate (15-methyl-hexadecanoyl, iso-C17)  (cytosol)
   Genes: D819_RS02765 or I6L88_RS02015 [WP_002262954.1]

58. isoheptadecanoyl-glycerol-3-phosphate O-acyltransferase, EC 2.3.1.15
   Glycerol 3-phosphate + fa11coa, Iso-C17:0 CoA Isoheptadecanoyl-CoA => 1-isoheptadecanoyl-sn-glycerol 3-phosphate (15-methyl-hexadecanoyl, iso-C17) + CoA  (cytosol)
   Genes: WP_002268210.1 or (D819_RS09540 and D819_RS04370)

59. isohexadecanoyl-1-acylglycerol-3-phosphate O-acyltransferase, EC 2.3.1.51
   1-isohexadecanoyl-sn-glycerol 3-phosphate (14-methyl-pentadecanoyl, iso-C16) + fa6coa,Iso-C16:0 CoA Isohexadecanoyl-CoA => CoA + H+ + 1,2-diisohexadecanoyl-sn-glycerol 3-phosphate (14-methyl-pentadecanoyl, iso-C16)  (cytosol)
   Genes: WP_002265384.1 or D819_RS07025

60. isohexadecanoyl-phosphatidate cytidylyltransferase, EC 2.7.7.41
   CTP + H+ + 1,2-diisohexadecanoyl-sn-glycerol 3-phosphate (14-methyl-pentadecanoyl, iso-C16) => CDP-1,2-diisohexadecanoylglycerol (14-methyl-pentadecanoyl, iso-C16) + Diphosphate  (cytosol)
   Genes: D819_RS02525 or I6L88_RS00795 [WP_002263519.1]

61. isohexadecanoyl-CDPdiacylglycerolsn-glycerol-3-phosphate 3-phosphatidyltransferase, EC 2.7.8.5
   CDP-1,2-diisohexadecanoylglycerol (14-methyl-pentadecanoyl, iso-C16) + Glycerol 3-phosphate => CMP + H+ + Phosphatidylglycerophosphate (14-methylpentadecanoyl, iso-C16)  (cytosol)
   Genes: WP_002262451.1 or D819_RS00880

62. isohexadecanoyl-Phosphatidylglycerophosphate phosphohydrolase, EC 3.1.3.27
   H2O + Phosphatidylglycerophosphate (14-methylpentadecanoyl, iso-C16) => Phosphatidylglycerol (14-methylpentadecanoyl, iso-C16) + phosphate  (cytosol)
   Genes: D819_RS05850

63. isohexadecanoyl-glycerol-3-phosphate O-acyltransferase, EC 2.3.1.15
   Glycerol 3-phosphate + H+ + fa6coa,Iso-C16:0 CoA Isohexadecanoyl-CoA => 1-isohexadecanoyl-sn-glycerol 3-phosphate (14-methyl-pentadecanoyl, iso-C16) + CoA  (cytosol)
   Genes: WP_002268210.1 or (D819_RS04370 and D819_RS09540)

64. anteisopentadecanoyl-1-acylglycerol-3-phosphate O-acyltransferase, EC 2.3.1.51
   1-anteisopentadecanoyl-sn-glycerol 3-phosphate (12-methyl-tetradecanoyl, anteiso-C15) + fa4coa,Anteiso-C15:0 CoA Anteisopentadecanoyl-CoA => CoA + H+ + 1,2-dianteisopentadecanoyl-sn-glycerol 3-phosphate (12-methyl-tetradecanoyl, anteiso-C15)  (cytosol)
   Genes: WP_002265384.1 or D819_RS07025

65. anteisopentadecanoyl-phosphatidate cytidylyltransferase, EC 2.7.7.41
   CTP + H+ + 1,2-dianteisopentadecanoyl-sn-glycerol 3-phosphate (12-methyl-tetradecanoyl, anteiso-C15) => CDP-1,2-dianteisopentadecanoylglycerol (12-methyl-tetradecanoyl, anteiso-C15) + Diphosphate  (cytosol)
   Genes: I6L88_RS00795 [WP_002263519.1] or D819_RS02525

66. anteisopentadecanoyl-CDPdiacylglycerolsn-glycerol-3-phosphate 3-phosphatidyltransferase, EC 2.7.8.5
   CDP-1,2-dianteisopentadecanoylglycerol (12-methyl-tetradecanoyl, anteiso-C15) + Glycerol 3-phosphate => CMP + H+ + Phosphatidylglycerophosphate (12-methyl-tetradecanoyl, anteiso-C15)  (cytosol)
   Genes: D819_RS00880 or WP_002262451.1

67. anteisopentadecanoyl-Phosphatidylglycerophosphate phosphohydrolase, EC 3.1.3.27
   H2O + Phosphatidylglycerophosphate (12-methyl-tetradecanoyl, anteiso-C15) => Phosphatidylglycerol (12-methyl-tetradecanoyl, anteiso-C15) + phosphate  (cytosol)
   Genes: D819_RS05850

68. anteisopentadecanoyl-glycerol-3-phosphate O-acyltransferase, EC 2.3.1.15
   fa4coa,Anteiso-C15:0 CoA Anteisopentadecanoyl-CoA + Glycerol 3-phosphate + H+ => 1-anteisopentadecanoyl-sn-glycerol 3-phosphate (12-methyl-tetradecanoyl, anteiso-C15) + CoA  (cytosol)
   Genes: WP_002268210.1 or (D819_RS04370 and D819_RS09540)

69. anteisoheptadecanoyl-1-acylglycerol-3-phosphate O-acyltransferase, EC 2.3.1.51
   1-anteisoheptadecanoyl-sn-glycerol 3-phosphate (14-methyl-hexadecanoyl, anteiso-C17) + fa12coa,Anteiso-C17:0 CoA Anteisoheptadecanoyl-CoA => CoA + 1,2-dianteisoheptadecanoyl-sn-glycerol 3-phosphate (14-methyl-hexadecanoyl, anteiso-C17)  (cytosol)
   Genes: D819_RS07025 or WP_002265384.1

70. anteisoheptadecanoyl-phosphatidate cytidylyltransferase, EC 2.7.7.41
   CTP + H+ + 1,2-dianteisoheptadecanoyl-sn-glycerol 3-phosphate (14-methyl-hexadecanoyl, anteiso-C17) => CDP-1,2-dianteisoheptadecanoylglycerol (14-methyl-hexadecanoyl, anteiso-C17) + Diphosphate  (cytosol)
   Genes: I6L88_RS00795 [WP_002263519.1] or D819_RS02525

71. anteisoheptadecanoyl-CDPdiacylglycerolsn-glycerol-3-phosphate 3-phosphatidyltransferase, EC 2.7.8.5
   CDP-1,2-dianteisoheptadecanoylglycerol (14-methyl-hexadecanoyl, anteiso-C17) + Glycerol 3-phosphate => CMP + H+ + Phosphatidylglycerophosphate (14-methyl-hexadecanoyl, anteiso-C17)  (cytosol)
   Genes: WP_002262451.1 or D819_RS00880

72. anteisoheptadecanoyl-Phosphatidylglycerophosphate phosphohydrolase, EC 3.1.3.27
   H2O + Phosphatidylglycerophosphate (14-methyl-hexadecanoyl, anteiso-C17) => Phosphatidylglycerol (14-methyl-hexadecanoyl, anteiso-C17) + phosphate  (cytosol)
   Genes: D819_RS05850

73. anteisoheptadecanoyl-CDPdiacylglycerol-serine O-phosphatidyltransferase, EC 2.7.8.8
   CDP-1,2-dianteisoheptadecanoylglycerol (14-methyl-hexadecanoyl, anteiso-C17) + L-serine => CMP + H+ + Phosphatidylserine (14-methyl-hexadecanoyl, anteiso-C17)  (cytosol)

74. anteisoheptadecanoyl-phosphatidylserine decarboxylase, EC 4.1.1.65
   H+ + Phosphatidylserine (14-methyl-hexadecanoyl, anteiso-C17) => CO2 + Phosphatidylethanolamine (14-methyl-hexadecanoyl, anteiso-C17)  (cytosol)

75. anteisoheptadecanoyl-phosphatidic acid phosphatase, EC 3.1.3.4
   H2O + 1,2-dianteisoheptadecanoyl-sn-glycerol 3-phosphate (14-methyl-hexadecanoyl, anteiso-C17) => 1,2-Dianteisoheptadecanoyl-sn-glycerol + phosphate  (cytosol)

76. anteisoheptadecanoyl-UDP-glucosyltransferase (monoglucosyl)
   1,2-Dianteisoheptadecanoyl-sn-glycerol + UDPglucose <=> H+ + Monoglucosyl-1,2 dianteisoheptadecanoylglycerol + UDP  (cytosol)

77. anteisoheptadecanoyl-UDP-glucosyltransferase (diglucosyl)
   Monoglucosyl-1,2 dianteisoheptadecanoylglycerol + UDPglucose <=> Diglucosyl-1,2 dianteisoheptadecanoylglycerol + H+ + UDP  (cytosol)

78. anteisoheptadecanoyl-Diacylglycerol kinase, EC 2.7.1.107
   1,2-Dianteisoheptadecanoyl-sn-glycerol + ATP => ADP + H+ + 1,2-dianteisoheptadecanoyl-sn-glycerol 3-phosphate (14-methyl-hexadecanoyl, anteiso-C17)  (cytosol)
   Genes: I6L88_RS02015 [WP_002262954.1] or D819_RS02765

79. anteisoheptadecanoyl-glycerol-3-phosphate O-acyltransferase, EC 2.3.1.15
   fa12coa,Anteiso-C17:0 CoA Anteisoheptadecanoyl-CoA + Glycerol 3-phosphate => 1-anteisoheptadecanoyl-sn-glycerol 3-phosphate (14-methyl-hexadecanoyl, anteiso-C17) + CoA  (cytosol)
   Genes: WP_002268210.1 or (D819_RS09540 and D819_RS04370)

80. apolipoprotein N acyl transferase, EC 2.3.1.-
   Acetyl-CoA + H2O + 2,3,4,5-Tetrahydrodipicolinate <=> N Acetyl L 2 amino 6 oxopimelate + CoA  (cytosol)
   Genes: WP_002278071.1 or D819_RS05785

81. diacylglycerol kinase (n-C12:0), EC 2.7.1.107
   1,2-Diacyl-sn-glycerol (didodecanoyl, n-C12:0) + ATP => ADP + H+ + 1,2-didodecanoyl-sn-glycerol 3-phosphate  (cytosol)
   Genes: I6L88_RS02015 [WP_002262954.1] or D819_RS02765

82. CDP-diacylglycerol synthetase (n-C12:0), EC 2.7.7.41
   CTP + H+ + 1,2-didodecanoyl-sn-glycerol 3-phosphate => CDP-1,2-didodecanoylglycerol + Diphosphate  (cytosol)
   Genes: I6L88_RS00795 [WP_002263519.1] or D819_RS02525

83. Phosphatidylglycerol synthase (n-C12:0), EC 2.7.8.5
   CDP-1,2-didodecanoylglycerol + Glycerol 3-phosphate => CMP + H+ + Phosphatidylglycerophosphate (didodecanoyl, n-C12:0)  (cytosol)
   Genes: WP_002262451.1 or D819_RS00880

84. phosphatidylglycerol phosphate phosphatase (n-C14:0), EC 3.1.3.27
   H2O + Phosphatidylglycerophosphate (didodecanoyl, n-C12:0) => Phosphatidylglycerol (didodecanoyl, n-C12:0) + phosphate  (cytosol)
   Genes: D819_RS05850

85. diacylglycerol kinase (n-C14:0), EC 2.7.1.107
   1,2-Diacyl-sn-glycerol (ditetradecanoyl, n-C14:0) + ATP => ADP + H+ + 1,2-ditetradecanoyl-sn-glycerol 3-phosphate  (cytosol)
   Genes: D819_RS02765 or I6L88_RS02015 [WP_002262954.1]

86. diacylglycerol kinase (n-C14:1), EC 2.7.1.107
   1,2-Diacyl-sn-glycerol (ditetradec-7-enoyl, n-C14:1) + ATP => ADP + H+ + 1,2-ditetradec-7-enoyl-sn-glycerol 3-phosphate  (cytosol)
   Genes: D819_RS02765 or I6L88_RS02015 [WP_002262954.1]

87. CDP-diacylglycerol synthetase (n-C14:1), EC 2.7.7.41
   CTP + H+ + 1,2-ditetradec-7-enoyl-sn-glycerol 3-phosphate => CDP-1,2-ditetradec-7-enoylglycerol + Diphosphate  (cytosol)
   Genes: D819_RS02525 or I6L88_RS00795 [WP_002263519.1]

88. Phosphatidylglycerol synthase (n-C14:1), EC 2.7.8.5
   CDP-1,2-ditetradec-7-enoylglycerol + Glycerol 3-phosphate => CMP + H+ + Phosphatidylglycerophosphate (ditetradec-7-enoyl, n-C14:1)  (cytosol)
   Genes: WP_002262451.1 or D819_RS00880

89. phosphatidylglycerol phosphate phosphatase (n-C14:1), EC 3.1.3.27
   H2O + Phosphatidylglycerophosphate (ditetradec-7-enoyl, n-C14:1) => Phosphatidylglycerol (ditetradec-7-enoyl, n-C14:1) + phosphate  (cytosol)
   Genes: D819_RS05850

90. diacylglycerol kinase (n-C16:0), EC 2.7.1.107
   1,2-Diacyl-sn-glycerol (dihexadecanoyl, n-C16:0) + ATP => ADP + H+ + 1,2-dihexadecanoyl-sn-glycerol 3-phosphate  (cytosol)
   Genes: I6L88_RS02015 [WP_002262954.1] or D819_RS02765

91. diacylglycerol kinase (n-C16:1), EC 2.7.1.107
   1,2-Diacyl-sn-glycerol (dihexadec-9-enoyl, n-C16:1) + ATP => ADP + H+ + 1,2-dihexadec-9-enoyl-sn-glycerol 3-phosphate  (cytosol)
   Genes: I6L88_RS02015 [WP_002262954.1] or D819_RS02765

92. CDP-diacylglycerol synthetase (n-C16:1), EC 2.7.7.41
   CTP + H+ + 1,2-dihexadec-9-enoyl-sn-glycerol 3-phosphate => CDP-1,2-dihexadec-9-enoylglycerol + Diphosphate  (cytosol)
   Genes: D819_RS02525 or I6L88_RS00795 [WP_002263519.1]

93. Phosphatidylglycerol synthase (n-C16:1), EC 2.7.8.5
   CDP-1,2-dihexadec-9-enoylglycerol + Glycerol 3-phosphate => CMP + H+ + Phosphatidylglycerophosphate (dihexadec-9-enoyl, n-C16:1)  (cytosol)
   Genes: WP_002262451.1 or D819_RS00880

94. phosphatidylglycerol phosphate phosphatase (n-C16:1), EC 3.1.3.27
   H2O + Phosphatidylglycerophosphate (dihexadec-9-enoyl, n-C16:1) => Phosphatidylglycerol (dihexadec-9-enoyl, n-C16:1) + phosphate  (cytosol)
   Genes: D819_RS05850

95. diacylglycerol kinase (n-C18:1), EC 2.7.1.107
   1,2-Diacyl-sn-glycerol (dioctadec-11-enoyl, n-C18:1) + ATP => ADP + H+ + 1,2-dioctadec-11-enoyl-sn-glycerol 3-phosphate  (cytosol)
   Genes: D819_RS02765 or I6L88_RS02015 [WP_002262954.1]

96. CDP-diacylglycerol synthetase (n-C18:1), EC 2.7.7.41
   CTP + H+ + 1,2-dioctadec-11-enoyl-sn-glycerol 3-phosphate => CDP-1,2-dioctadec-11-enoylglycerol + Diphosphate  (cytosol)
   Genes: I6L88_RS00795 [WP_002263519.1] or D819_RS02525

97. Phosphatidylglycerol synthase (n-C18:1), EC 2.7.8.5
   CDP-1,2-dioctadec-11-enoylglycerol + Glycerol 3-phosphate => CMP + H+ + Phosphatidylglycerophosphate (dioctadec-11-enoyl, n-C18:1)  (cytosol)
   Genes: WP_002262451.1 or D819_RS00880

98. phosphatidylglycerol phosphate phosphatase (n-C18:1), EC 3.1.3.27
   H2O + Phosphatidylglycerophosphate (dioctadec-11-enoyl, n-C18:1) => Phosphatidylglycerol (dioctadec-11-enoyl, n-C18:1) + phosphate  (cytosol)
   Genes: D819_RS05850

99. Ethanolamine-Phosphate Cytidylyltransferase, EC 2.7.7.14
   (2-Aminoethyl)phosphonate + CTP + H+ => CMP-2-aminoethylphosphonate + Diphosphate  (cytosol)
   Genes: D819_RS02465

100. Glycerophosphodiester Phosphodiesterase (Glycerophosphocholine), EC 3.1.4.2, 3.1.4.46
   sn-Glycero-3-phosphocholine + H2O => Choline + Glycerol 3-phosphate + H+  (cytosol)
   Genes: D819_RS06590 or I6L88_RS05545 [WP_002270056.1] or D819_RS03810

101. Choline dehydrogenase (NADP)
   Choline + NADP+ <=> betaine aldehyde + H+ + NADPH  (cytosol)
   Genes: D819_RS09000 or D819_RS02160

102. Choline Kinase, EC 2.7.1.32
   ATP + Choline => ADP + choline phosphate(1-) + H+  (cytosol)
   Genes: WP_002265109.1 or D819_RS08880

103. glycerol-3-phosphate acyltransferase (C12:0), EC 2.3.1.15
   Dodecanoyl-ACP (n-C12:0ACP) + Glycerol 3-phosphate => 1-acyl-sn-glycerol 3-phosphate(2-) + acyl carrier protein  (cytosol)
   Genes: WP_002268210.1 or (D819_RS04370 and D819_RS09540)

104. 1-tetradecanoyl-sn-glycerol 3-phosphate O-acyltransferase (n-C12:0), EC 2.3.1.51
   1-acyl-sn-glycerol 3-phosphate(2-) + Dodecanoyl-ACP (n-C12:0ACP) => acyl carrier protein + 1,2-didodecanoyl-sn-glycerol 3-phosphate  (cytosol)
   Genes: WP_002265384.1 or D819_RS07025

105. glycerol-3-phosphate acyltransferase (C14:0), EC 2.3.1.15
   Glycerol 3-phosphate + Myristoyl-ACP (n-C14:0ACP) => 1-tetradecanoyl-sn-glycerol 3-phosphate + acyl carrier protein  (cytosol)
   Genes: WP_002268210.1 or (D819_RS09540 and D819_RS04370)

106. 1-tetradecanoyl-sn-glycerol 3-phosphate O-acyltransferase (n-C14:0), EC 2.3.1.51
   1-tetradecanoyl-sn-glycerol 3-phosphate + Myristoyl-ACP (n-C14:0ACP) => acyl carrier protein + 1,2-ditetradecanoyl-sn-glycerol 3-phosphate  (cytosol)
   Genes: D819_RS07025 or WP_002265384.1

107. glycerol-3-phosphate acyltransferase (C14:1), EC 2.3.1.15
   Glycerol 3-phosphate + cis-tetradec-7-enoyl-[acyl-carrier protein] (n-C14:1) => 1-tetradec-7-enoyl-sn-glycerol 3-phosphate + acyl carrier protein  (cytosol)
   Genes: WP_002268210.1 or (D819_RS09540 and D819_RS04370)

108. 1-tetradec-7-enoyl-sn-glycerol 3-phosphate O-acyltransferase (n-C14:1), EC 2.3.1.51
   1-tetradec-7-enoyl-sn-glycerol 3-phosphate + cis-tetradec-7-enoyl-[acyl-carrier protein] (n-C14:1) => acyl carrier protein + 1,2-ditetradec-7-enoyl-sn-glycerol 3-phosphate  (cytosol)
   Genes: WP_002265384.1 or D819_RS07025

109. glycerol-3-phosphate acyltransferase (C16:0), EC 2.3.1.15
   Glycerol 3-phosphate + Palmitoyl-ACP (n-C16:0ACP) => 1-hexadecanoyl-sn-glycerol 3-phosphate + acyl carrier protein  (cytosol)
   Genes: WP_002268210.1 or (D819_RS09540 and D819_RS04370)

110. 1-hexadecanoyl-sn-glycerol 3-phosphate O-acyltransferase (n-C16:0), EC 2.3.1.51
   1-hexadecanoyl-sn-glycerol 3-phosphate + Palmitoyl-ACP (n-C16:0ACP) => acyl carrier protein + 1,2-dihexadecanoyl-sn-glycerol 3-phosphate  (cytosol)
   Genes: D819_RS07025 or WP_002265384.1

111. glycerol-3-phosphate acyltransferase (C16:1), EC 2.3.1.15
   Glycerol 3-phosphate + cis-hexadec-9-enoyl-[acyl-carrier protein] (n-C16:1) => 1-hexadec-9-enoyl-sn-glycerol 3-phosphate + acyl carrier protein  (cytosol)
   Genes: WP_002268210.1 or (D819_RS09540 and D819_RS04370)

112. 1-hexadec-7-enoyl-sn-glycerol 3-phosphate O-acyltransferase (n-C16:1), EC 2.3.1.51
   1-hexadec-9-enoyl-sn-glycerol 3-phosphate + cis-hexadec-9-enoyl-[acyl-carrier protein] (n-C16:1) => acyl carrier protein + 1,2-dihexadec-9-enoyl-sn-glycerol 3-phosphate  (cytosol)
   Genes: WP_002265384.1 or D819_RS07025

113. glycerol-3-phosphate acyltransferase (C18:0), EC 2.3.1.15
   Glycerol 3-phosphate + Octadecanoyl-ACP (n-C18:0ACP) => 1-octadecanoyl-sn-glycerol 3-phosphate + acyl carrier protein  (cytosol)
   Genes: WP_002268210.1 or (D819_RS09540 and D819_RS04370)

114. 1-octadecanoyl-sn-glycerol 3-phosphate O-acyltransferase (n-C18:0), EC 2.3.1.51
   1-octadecanoyl-sn-glycerol 3-phosphate + Octadecanoyl-ACP (n-C18:0ACP) => acyl carrier protein + 1,2-dioctadecanoyl-sn-glycerol 3-phosphate  (cytosol)
   Genes: WP_002265384.1 or D819_RS07025

115. glycerol-3-phosphate acyltransferase (C18:1), EC 2.3.1.15
   Glycerol 3-phosphate + cis-octadec-11-enoyl-[acyl-carrier protein] (n-C18:1) => 1-octadec-11-enoyl-sn-glycerol 3-phosphate + acyl carrier protein  (cytosol)
   Genes: WP_002268210.1 or (D819_RS04370 and D819_RS09540)

116. 1-octadec-7-enoyl-sn-glycerol 3-phosphate O-acyltransferase (n-C18:1), EC 2.3.1.51
   1-octadec-11-enoyl-sn-glycerol 3-phosphate + cis-octadec-11-enoyl-[acyl-carrier protein] (n-C18:1) => acyl carrier protein + 1,2-dioctadec-11-enoyl-sn-glycerol 3-phosphate  (cytosol)
   Genes: D819_RS07025 or WP_002265384.1

117. glycerol-3-phosphate cytidylyltransferase, EC 2.7.7.39
   CTP + Glycerol 3-phosphate + H+ => CDPglycerol + Diphosphate  (cytosol)

118. Glycerol-3-Phosphate Dehydrogenase (NAD), EC 1.1.1.94
   Glycerol 3-phosphate + NAD+ <=> Dihydroxyacetone phosphate + H+ + NADH  (cytosol)
   Genes: D819_RS08330 or D819_RS08330

119. Alkaline Phosphatase, EC 3.1.3.1
   Dihydroxyacetone phosphate + H2O => glycerone + phosphate  (cytosol)
   Genes: I6L88_RS05345 [WP_002267402.1]

120. Acyl-CoA:glycerone-phosphate O-acyltransferase
   Acyl coenzyme A + Dihydroxyacetone phosphate <=> 1-acylglycerone 3-phosphate(2-) + CoA + H+  (cytosol)
   Genes: D819_RS03440 or WP_002265202.1

121. glycerol-3-phosphate dehydrogenase (NADP), EC 1.1.1.94
   Glycerol 3-phosphate + NADP+ => Dihydroxyacetone phosphate + H+ + NADPH  (cytosol)
   Genes: D819_RS08330 or D819_RS08330

122. Glycerophosphodiester phosphodiesterase (Glycerophosphoethanolamine), EC 3.1.4.46
   sn-Glycero-3-phosphoethanolamine + H2O => Ethanolamine + Glycerol 3-phosphate + H+  (cytosol)
   Genes: I6L88_RS05545 [WP_002270056.1] or D819_RS03810 or D819_RS06590

123. Glycerophosphodiester phosphodiesterase (Glycerophosphoglycerol), EC 3.1.4.46
   Glycerophosphoglycerol + H2O => Glycerol 3-phosphate + Glycerol + H+  (cytosol)
   Genes: D819_RS06590 or I6L88_RS05545 [WP_002270056.1] or D819_RS03810

124. anteisopentadecanoyl-Diacylglycerol kinase, EC 2.7.1.107
   1,2-Dianteisopentadecanoyl-sn-glycerol + ATP => ADP + H+ + 1,2-dianteisopentadecanoyl-sn-glycerol 3-phosphate (12-methyl-tetradecanoyl, anteiso-C15)  (cytosol)
   Genes: I6L88_RS02015 [WP_002262954.1] or D819_RS02765

125. isohexadecanoyl-Diacylglycerol kinase, EC 2.7.1.107
   1,2-Diisohexadecanoyl-sn-glycerol + ATP => ADP + H+ + 1,2-diisohexadecanoyl-sn-glycerol 3-phosphate (14-methyl-pentadecanoyl, iso-C16)  (cytosol)
   Genes: D819_RS02765 or I6L88_RS02015 [WP_002262954.1]

126. isopentadecanoyl-Diacylglycerol kinase, EC 2.7.1.107
   1,2-Diisopentadecanoyl-sn-glycerol + ATP => ADP + H+ + 1,2-diisopentadecanoyl-sn-glycerol 3-phosphate (13-methyl-tetradecanoyl, iso-C15)  (cytosol)
   Genes: D819_RS02765 or I6L88_RS02015 [WP_002262954.1]

127. isotetradecanoyl-Diacylglycerol kinase, EC 2.7.1.107
   1,2-Diisotetradecanoyl-sn-glycerol + ATP => ADP + H+ + 1,2-diisotetradecanoyl-sn-glycerol 3-phosphate (12-methyl-tridecanoyl, iso-C14)  (cytosol)
   Genes: D819_RS02765 or I6L88_RS02015 [WP_002262954.1]

128. Lysolecithin 2,3-acylmutase
   2-Acyl-Sn-Glycero-3-Phosphocholine <=> lysophosphatidylcholine  (cytosol)
   Genes: D819_RS03605 or WP_002269055.1

129. Phosphoethanolamine Cytidyltransferase, EC 2.7.7.14
   CTP + O-phosphonatoethanaminium(1-) + H+ => CDP-ethanolamine(1-) + Diphosphate  (cytosol)
   Genes: D819_RS02465

130. Alkyl Acylglycerol Phosphoethanolamine Transferase
   1-alkyl 2-acylglycerol + CDP-ethanolamine(1-) + H+ => 1-alkyl 2-acylglycerol 3-phosphoethanolamine + CMP + H2O  (cytosol)
   Genes: WP_002277953.1 or D819_RS07730

Genes: D819_RS01420, D819_RS08395, D819_RS08390, D819_RS00625, WP_002277716.1, D819_RS07025, WP_002265384.1, WP_002277953.1, D819_RS07730, I6L88_RS05345, WP_002278071.1, D819_RS05785, D819_RS09000, D819_RS02160, WP_002265109.1, D819_RS08880, D819_RS05370, I6L88_RS02015, D819_RS02765, I6L88_RS00795, D819_RS02525, D819_RS02465, WP_002268210.1, D819_RS04370, D819_RS09540, D819_RS08330, D819_RS07560, D819_RS03910, WP_002277892.1, I6L88_RS06615, D819_RS06590, I6L88_RS05545, D819_RS03810, D819_RS03440, WP_002265202.1, D819_RS03605, WP_002269055.1, D819_RS05850, WP_002262451.1, D819_RS00880

Subsystem: Glycerophospholipid metabolism